Galactose metabolism - Escherichia coli O25b:K100:H4-ST131 EC958 (UPEC)
KEGG pathway ecos00052
Organism: Escherichia coli O25b:K100:H4-ST131 EC958 (UPEC) (Prokaryotes > Bacteria > Enterobacteria > Escherichia)
The steps and any description are KEGG's general ones. This genome's genes are matched to them by orthology.
Class: Metabolism > Carbohydrate metabolism

[Galactose degradation, Leloir pathway, galactose => alpha-D-glucose-1P (module M00632, complete in this genome)]
(1) D-Galactose <=> alpha-D-Galactose (R10619, EC 5.1.3.3). Catalysed by aldose 1-epimerase: galM (EC958_0868), yphB (EC958_2850), EC958_4359.
(2) alpha-D-Galactose => alpha-D-Galactose 1-phosphate. ATP + alpha-D-Galactose <=> ADP + alpha-D-Galactose 1-phosphate (R01092, EC 2.7.1.6). Catalysed by galactokinase: galK (EC958_0869).
(3) alpha-D-Galactose 1-phosphate + UDP-glucose <=> UDP-alpha-D-galactose + D-Glucose 1-phosphate. UDP-glucose + alpha-D-Galactose 1-phosphate <=> D-Glucose 1-phosphate + UDP-alpha-D-galactose (R00955, EC 2.7.7.12). Catalysed by UDPglucose--hexose-1-phosphate uridylyltransferase: galT (EC958_0870).
(4) UDP-alpha-D-galactose <=> UDP-glucose. UDP-glucose <=> UDP-alpha-D-galactose (R00291, EC 5.1.3.2). Catalysed by UDP-glucose 4-epimerase: EC958_0871.

[Further reactions]
D-Galactonate => 2-Dehydro-3-deoxy-D-galactonate. D-Galactonate <=> 2-Dehydro-3-deoxy-D-galactonate + H2O (R03033, EC 4.2.1.6). Catalysed by galactonate dehydratase: dgoA (EC958_4165).
2-Dehydro-3-deoxy-D-galactonate => 2-Dehydro-3-deoxy-6-phospho-D-galactonate. ATP + 2-Dehydro-3-deoxy-D-galactonate <=> ADP + 2-Dehydro-3-deoxy-6-phospho-D-galactonate (R03387, EC 2.7.1.58). Catalysed by 2-dehydro-3-deoxygalactonokinase: dgoK (EC958_4167), EC958_4312.
D-Tagatose <=> D-Tagatose 6-phosphate. ATP + D-Tagatose <=> ADP + D-Tagatose 6-phosphate (R02927, EC 2.7.1.101). Catalysed by tagatose kinase: EC958_3650, EC958_3657.
D-Tagatose 6-phosphate <=> D-Tagatose 1,6-bisphosphate. D-Tagatose 6-phosphate + ATP <=> D-Tagatose 1,6-bisphosphate + ADP (R03236, EC 2.7.1.11). Catalysed by 6-phosphofructokinase 1: pfkA (EC958_4400); 6-phosphofructokinase 2: pfkB (EC958_1945).
D-Tagatose 1,6-bisphosphate <=> Glycerone phosphate + D-Glyceraldehyde 3-phosphate (R01069, EC 4.1.2.40). Catalysed by D-tagatose-1,6-bisphosphate aldolase subunit GatZ/KbaZ: gatZ (EC958_2430), agaZ (EC958_3534).
D-Tagatose 6-phosphate <=> D-Tagatose 1,6-bisphosphate. CTP + D-Tagatose 6-phosphate <=> CDP + D-Tagatose 1,6-bisphosphate (R03237, EC 2.7.1.11). Catalysed by 6-phosphofructokinase 1: pfkA; 6-phosphofructokinase 2: pfkB.
D-Tagatose 6-phosphate <=> D-Tagatose 1,6-bisphosphate. UTP + D-Tagatose 6-phosphate <=> UDP + D-Tagatose 1,6-bisphosphate (R03238, EC 2.7.1.11). Catalysed by 6-phosphofructokinase 1: pfkA; 6-phosphofructokinase 2: pfkB.
D-Tagatose 6-phosphate <=> D-Tagatose 1,6-bisphosphate. ITP + D-Tagatose 6-phosphate <=> IDP + D-Tagatose 1,6-bisphosphate (R03239, EC 2.7.1.11). Catalysed by 6-phosphofructokinase 1: pfkA; 6-phosphofructokinase 2: pfkB.
Galactitol => Galactitol 1-phosphate. Galactitol + Protein N(pi)-phospho-L-histidine <=> Galactitol 1-phosphate + Protein histidine (R05570, EC 2.7.1.200). Catalysed by galactitol PTS system EIIA component: EC958_0026, gatA (EC958_2429), EC958_3877; galactitol PTS system EIIB component: EC958_0029, gatB (EC958_2428), EC958_3878; galactitol PTS system EIIC component: EC958_0028, EC958_2426, EC958_2427, EC958_3879.
Galactitol 1-phosphate => D-Tagatose 6-phosphate. Galactitol 1-phosphate + NAD+ <=> D-Tagatose 6-phosphate + NADH + H+ (R05571, EC 1.1.1.251). Catalysed by galactitol-1-phosphate 5-dehydrogenase: gatD (EC958_2425).
D-Galactose <=> D-Tagatose (R13545, EC 5.3.1.4). Catalysed by L-arabinose isomerase: araA (EC958_0196).
Lactose => alpha-D-Glucose + D-Galactose. Lactose + H2O <=> alpha-D-Glucose + D-Galactose (R01678, EC 3.2.1.23). Catalysed by beta-galactosidase: lacZ (EC958_0488); evolved beta-galactosidase subunit alpha: ebgA (EC958_3482); evolved beta-galactosidase subunit beta: ebgC (EC958_3483).
alpha-D-Glucose <=> alpha-D-Glucose 6-phosphate. ATP + alpha-D-Glucose <=> ADP + alpha-D-Glucose 6-phosphate (R01786, EC 2.7.1.2). Catalysed by glucokinase: EC958_5009.
Galactan => D-Galactose. Galactan + H2O <=> D-Galactose + Galactan (R01105, EC 3.2.1.23). Catalysed by beta-galactosidase: lacZ.
alpha-D-Galactosyl-(1->3)-1D-myo-inositol <=> D-Galactose + myo-Inositol. alpha-D-Galactosyl-(1->3)-1D-myo-inositol + H2O <=> myo-Inositol + D-Galactose (R01194, EC 3.2.1.22). Catalysed by alpha-galactosidase: melA (EC958_4599).
Raffinose => Sucrose. Raffinose + H2O <=> D-Galactose + Sucrose (R01103, EC 3.2.1.22). Catalysed by alpha-galactosidase: melA.
Sucrose => D-Glucose + D-Fructose. Sucrose + H2O <=> D-Fructose + D-Glucose (R00801, EC 3.2.1.20, 3.2.1.26). Catalysed by alpha-glucosidase: malZ (EC958_0541), EC958_4077; beta-fructofuranosidase: EC958_3044.
Raffinose => Melibiose. Raffinose + H2O <=> Melibiose + D-Fructose (R02410, EC 3.2.1.26). Catalysed by beta-fructofuranosidase: EC958_3044.
Melibiose => D-Galactose + D-Glucose. Melibiose + H2O <=> D-Galactose + D-Glucose (R01101, EC 3.2.1.22). Catalysed by alpha-galactosidase: melA.
Stachyose => D-Galactose + Raffinose. Stachyose + H2O <=> Raffinose + D-Galactose (R03634, EC 3.2.1.22). Catalysed by alpha-galactosidase: melA.
Stachyose => D-Gal alpha 1->6D-Gal alpha 1->6D-Glucose. Stachyose + H2O <=> D-Gal alpha 1->6D-Gal alpha 1->6D-Glucose + D-Fructose (R03635, EC 3.2.1.26). Catalysed by beta-fructofuranosidase: EC958_3044.
D-Gal alpha 1->6D-Gal alpha 1->6D-Glucose => Melibiose + D-Galactose. D-Gal alpha 1->6D-Gal alpha 1->6D-Glucose + H2O <=> D-Galactose + Melibiose (R05549, EC 3.2.1.22). Catalysed by alpha-galactosidase: melA.
D-Glucose 1-phosphate <=> UDP-glucose. UTP + D-Glucose 1-phosphate <=> Diphosphate + UDP-glucose (R00289, EC 2.7.7.9). Catalysed by UTP--glucose-1-phosphate uridylyltransferase: galU (EC958_1509), galF (EC958_2382).
D-Glucose 1-phosphate <=> alpha-D-Glucose 6-phosphate (R00959, EC 5.4.2.2). Catalysed by phosphoglucomutase: EC958_0806.
3-beta-D-Galactosyl-sn-glycerol <=> Glycerol + D-Galactose. 3-beta-D-Galactosyl-sn-glycerol + H2O <=> D-Galactose + Glycerol (R01104, EC 3.2.1.22). Catalysed by alpha-galactosidase: melA.
Epimelibiose <=> D-Mannose + D-Galactose. Epimelibiose + H2O <=> D-Mannose + D-Galactose (R01329, EC 3.2.1.22). Catalysed by alpha-galactosidase: melA.
Melibiitol <=> D-Sorbitol + D-Galactose. Melibiitol + H2O <=> D-Sorbitol + D-Galactose (R02926, EC 3.2.1.22). Catalysed by alpha-galactosidase: melA.
N-Acetyl-D-galactosamine => N-Acetyl-D-galactosamine 6-phosphate. N-Acetyl-D-galactosamine + Protein N(pi)-phospho-L-histidine <=> N-Acetyl-D-galactosamine 6-phosphate + Protein histidine (R08366, EC 2.7.1.-). Catalysed by N-acetylgalactosamine PTS system EIIA component: EC958_3538; N-acetylgalactosamine PTS system EIIB component: agaV (EC958_3535); N-acetylgalactosamine PTS system EIIC component: EC958_3536; N-acetylgalactosamine PTS system EIID component: EC958_3537.
N-Acetyl-D-galactosamine 6-phosphate => D-Galactosamine 6-phosphate. N-Acetyl-D-galactosamine 6-phosphate + H2O <=> D-Galactosamine 6-phosphate + Acetate (R05168, EC 3.5.1.-). Catalysed by N-acetylgalactosamine-6-phosphate deacetylase: EC958_3539.
D-Galactosamine 6-phosphate => D-Tagatose 6-phosphate. D-Galactosamine 6-phosphate + H2O <=> D-Tagatose 6-phosphate + Ammonia (R08365, EC 3.5.99.-). Catalysed by D-galactosamine 6-phosphate deaminase/isomerase: agaS (EC958_3540).
D-Galactosamine => D-Galactosamine 6-phosphate. D-Galactosamine + Protein N(pi)-phospho-L-histidine <=> D-Galactosamine 6-phosphate + Protein histidine (R08367, EC 2.7.1.-). Catalysed by N-acetylgalactosamine PTS system EIIA component: EC958_3538; galactosamine PTS system EIIB component: agaB (EC958_3542); galactosamine PTS system EIIC component: agaC (EC958_3543); galactosamine PTS system EIID component: agaD (EC958_3544).

[Modules complete in this genome]
Galactonate degradation, De Ley-Doudoroff pathway, galactonate => glycerate-3P (M00552)
Galactose degradation, Leloir pathway, galactose => alpha-D-glucose-1P (M00632)
UDP-Gal biosynthesis, Gal => UDP-Gal (M00554)
